AGORA2 Streptococcus agalactiae FSL S3 586: Folate metabolism
Organism: Streptococcus agalactiae FSL S3 586
29 reactions and 28 genes.

1. 4-amino-4-deoxychorismate synthase (ADCS), EC 2.6.1.85
   chorismate + L-glutamine → 4-amino-4-deoxychorismate + L-glutamate  (cytosol)
   Genes: 1154776.3.1184_22.peg or 1154776.3.817_21.peg

2. 4-aminobenzoate synthase (ADCL), EC 4.1.3.38
   4-amino-4-deoxychorismate → 4-Aminobenzoate + proton + Pyruvate  (cytosol)
   Genes: 1154776.3.1184_22.peg

3. dihydropteroate synthase (DHPS), EC 2.5.1.15
   2-Amino-4-hydroxy-6-hydroxymethyl-7,8-dihydropteridine + 4-Aminobenzoate → Dihydropteroate + Water  (cytosol)
   Genes: (folP or SAG0014_RS23605) or aroA

4. dihydrofolate synthase (DHFS), EC 6.3.2.12
   ATP + Dihydropteroate + L-glutamate → ADP + 7,8-Dihydrofolate + proton + hydrogenphosphate  (cytosol)
   Genes: 1154776.3.2042_11_19.peg

5. dihydrofolate reductase (DHFOR2), EC 1.5.1.3
   7,8-Dihydrofolate + Nicotinamide adenine dinucleotide phosphate ⇌ Folate + Nicotinamide adenine dinucleotide phosphate - reduced  (cytosol)
   Genes: QOR44_RS06445 or SAG0014_RS19200 or WP_000358404.1

6. Dihydrofolate Reductase (DHFR), EC 1.5.1.3
   7,8-Dihydrofolate + proton + Nicotinamide adenine dinucleotide phosphate - reduced ⇌ Nicotinamide adenine dinucleotide phosphate + 5,6,7,8-Tetrahydrofolate  (cytosol)
   Genes: 1154776.3.1145_12.peg

7. 5-Formyltetrahydrofolate:L-glutamate N-formiminotransferase (5MTHFGLUNFT)
   5-formyltetrahydrofolate(2-) + L-glutamate ⇌ proton + N-Formyl-L-glutamate + 5,6,7,8-Tetrahydrofolate  (cytosol)
   Genes: fmt or SAG0014_RS15265

8. TetrahydrofolateL-glutamate gamma-ligase (ADP-forming) (FPGS_tm), EC 6.3.2.17
   ATP + L-glutamate + 5,6,7,8-Tetrahydrofolate → ADP + proton + hydrogenphosphate + Tetrahydrofolyl-[Glu](2)  (cytosol)
   Genes: 1154776.3.2042_11_19.peg

9. Formate-Tetrahydrofolate Ligase (FTHFL), EC 6.3.2.17
   ATP + Formate + 5,6,7,8-Tetrahydrofolate → 10-Formyltetrahydrofolate + ADP + hydrogenphosphate  (cytosol)
   Genes: WP_000845311.1 or SAG0014_RS14750

10. Folylpolyglutamate Synthetase (10Fthf) (FPGS7), EC 6.3.2.17
   10-Formyltetrahydrofolate + ATP + 4 L-glutamate → 10-formyltetrahydrofolate-[Glu](5) + ADP + 3 Water + proton + hydrogenphosphate  (cytosol)
   Genes: (WP_000222108.1 or SAG0014_RS23615) and SAG0014_RS23615

11. Methenyltetrahydrofolate Cyclohydrolase (MTHFC), EC 3.5.4.9
   Water + 5,10-Methenyltetrahydrofolate ⇌ 10-Formyltetrahydrofolate + proton  (cytosol)
   Genes: (SAG0014_RS14750 or WP_000845311.1) or (SAG0014_RS17355 and SAG0014_RS17355)

12. Glutamate formiminotransferase (EC 2.1.2.5) @ Glutamate formyltransferase (GLUFORT)
   5-Formiminotetrahydrofolate + L-glutamate ⇌ N-Formimidoyl-L-glutamate + proton + 5,6,7,8-Tetrahydrofolate  (cytosol)
   Genes: fmt or SAG0014_RS15265

13. Glycine Cleavage System (GLYCL), EC 2.1.2.10
   Glycine + Nicotinamide adenine dinucleotide + 5,6,7,8-Tetrahydrofolate → Carbon dioxide + 5,10-Methylenetetrahydrofolate + Nicotinamide adenine dinucleotide - reduced + Ammonium  (cytosol)
   Genes: WP_000717515.1 or SAG0014_RS22635

14. methylenetetrahydrofolate reductase NADPH2 (METFR), EC 1.5.1.20
   5-Methyltetrahydrofolate + Nicotinamide adenine dinucleotide phosphate ⇌ 2 proton + 5,10-Methylenetetrahydrofolate + Nicotinamide adenine dinucleotide phosphate - reduced  (cytosol)
   Genes: SAG0014_RS21370

15. Methylenetetrahydrofolate Dehydrogenase (NADP) (MTHFD), EC 1.5.1.5
   5,10-Methylenetetrahydrofolate + Nicotinamide adenine dinucleotide phosphate ⇌ 5,10-Methenyltetrahydrofolate + Nicotinamide adenine dinucleotide phosphate - reduced  (cytosol)
   Genes: SAG0014_RS17355 and SAG0014_RS17355

16. aminomethyltransferase (FOMETR)
   5-formyltetrahydrofolate(2-) + proton ⇌ Water + 5,10-Methenyltetrahydrofolate  (cytosol)
   Genes: SAG0014_RS22635 or WP_000717515.1

17. rxn03005 (THFHL)
   N2-Formyl-N1-(5-phospho-D-ribosyl)glycinamide + 2 proton + 5,6,7,8-Tetrahydrofolate ⇌ N1-(5-Phospho-D-ribosyl)glycinamide + Water + 5,10-Methenyltetrahydrofolate  (cytosol)
   Genes: SAG0014_RS22635 or WP_000717515.1

18. dihydropteroate synthase (FOLD3), EC 2.5.1.15
   2-Amino-4-hydroxy-6-hydroxymethyl-7,8-dihydropteridine diphosphate + 4-Aminobenzoate → Dihydropteroate + Diphosphate  (cytosol)
   Genes: 1154776.3.2040.peg

19. alkaline phosphatase (Dihydroneopterin) (AKP1), EC 3.1.3.1
   7,8-dihydroneopterin 3-triphosphate(4-) + 3 Water → Dihydroneopterin + 2 proton + 3 hydrogenphosphate  (cytosol)
   Genes: WP_000721256.1

20. dihydroneopterin aldolase (DHNPA), EC 4.1.2.25
   Dihydroneopterin → 2-Amino-4-hydroxy-6-hydroxymethyl-7,8-dihydropteridine + glycolaldehyde  (cytosol)
   Genes: 1154776.3.2039_7.peg

21. 2-amino-4-hydroxy-6-hydroxymethyldihydropteridine diphosphokinase (HPPK), EC 2.7.6.3
   2-Amino-4-hydroxy-6-hydroxymethyl-7,8-dihydropteridine + ATP → 2-Amino-4-hydroxy-6-hydroxymethyl-7,8-dihydropteridine diphosphate + AMP + proton  (cytosol)
   Genes: 1154776.3.2038.peg

22. Meso-diaminopimelate D-dehydrogenase (DAPMDH), EC 1.4.1.16
   meso-2,6-Diaminoheptanedioate + Water + Nicotinamide adenine dinucleotide phosphate ⇌ proton + L-2-Amino-6-oxopimelate + Nicotinamide adenine dinucleotide phosphate - reduced + Ammonium  (cytosol)
   Genes: WP_000200437.1

23. Dihydroneopterin triphosphate pyrophosphatase (DNTPPA), EC 3.6.1.-
   7,8-dihydroneopterin 3-triphosphate(4-) + Water → Dihydroneopterin monophosphate + proton + Diphosphate  (cytosol)

24. Dihydroneopterin monophosphate dephosphorylase (DNMPPA), EC 3.6.1.-
   Dihydroneopterin monophosphate + Water → Dihydroneopterin + hydrogenphosphate  (cytosol)

25. 5-Formethyltetrahydrofolate Cyclo-Ligase (FTHFCL), EC 6.3.3.2
   5-formyltetrahydrofolate(2-) + ATP → ADP + 5,10-Methenyltetrahydrofolate + hydrogenphosphate  (cytosol)
   Genes: SAG0014_RS23780 or WP_000412415.1

26. GTP 7, 8-8, 9-Dihydrolase (r0120), EC 3.5.4.16
   GTP + Water → Formamidopyrimidine nucleoside triphosphate  (cytosol)
   Genes: SAG0014_RS23610

27. Formamidopyrimidine Nucleoside Triphosphate 7, 8-8, 9-Dihydrolase (r0775), EC 3.5.4.16
   Formamidopyrimidine nucleoside triphosphate + Water → 2,5-Diaminopyrimidine nucleoside triphosphate + Formate + proton  (cytosol)
   Genes: SAG0014_RS23610

28. GTP 7, 8-8, 9-Dihydrolase (r0777), EC 3.5.4.16
   2,5-Diaminopyrimidine nucleoside triphosphate → 2,5-Diamino-6-(5-triphosphoryl-3,4-trihydroxy-2-oxopentyl)- amino-4-oxopyrimidine  (cytosol)
   Genes: SAG0014_RS23610

29. 2-Amino-4-Hydroxy-6- (Erythro-1, 2, 3-Trihydroxypropyl) Dihydropteridine Triphosphate 7, 8-8, 9-Dihydrolase (r0708), EC 3.5.4.16
   7,8-dihydroneopterin 3-triphosphate(4-) + Water → 2,5-Diamino-6-(5-triphosphoryl-3,4-trihydroxy-2-oxopentyl)- amino-4-oxopyrimidine  (cytosol)
   Genes: SAG0014_RS23610

Genes: fmt, SAG0014_RS15265, 1154776.3.1184_22.peg, 1154776.3.817_21.peg, WP_000721256.1, WP_000200437.1, QOR44_RS06445, SAG0014_RS19200, WP_000358404.1, 1154776.3.1145_12.peg, 1154776.3.2042_11_19.peg, 1154776.3.2039_7.peg, folP, SAG0014_RS23605, aroA, 1154776.3.2040.peg, SAG0014_RS22635, WP_000717515.1, WP_000222108.1, SAG0014_RS23615, SAG0014_RS23780, WP_000412415.1, WP_000845311.1, SAG0014_RS14750, 1154776.3.2038.peg, SAG0014_RS21370, SAG0014_RS17355, SAG0014_RS23610